Cardiolipin Biosynthesis CL(18:2(9Z,12Z)/16:0/22:6(4Z,7Z,10Z,13Z,16Z,19Z)/16:0) (SMP0079485, PW080501)

Organism: Bos taurus
Category: Metabolite Pathway / Metabolic
Propagated by homology from SMP0029287

Description
Cardiolipin (CL) is an important component of the inner mitochondrial membrane where it constitutes about 20% of the total lipid composition. It is essential for the optimal function of numerous enzymes that are involved in mitochondrial energy metabolism. (Wikipedia) Cardiolipin biosynthesis occurs mainly in the mitochondria, but there also exists an alternative synthesis route for CDP-diacylglycerol that takes place in the endoplasmic reticulum. This second route may supplement this pathway. All membrane-localized enzymes are coloured dark green in the image. First, dihydroxyacetone phosphate (or glycerone phosphate) from glycolysis is used by the cytosolic enzyme glycerol-3-phosphate dehydrogenase [NAD(+)] to synthesize sn-glycerol 3-phosphate. Second, the mitochondrial outer membrane enzyme glycerol-3-phosphate acyltransferase esterifies an acyl-group to the sn-1 position of sn-glycerol 3-phosphate to form 1-acyl-sn-glycerol 3-phosphate (lysophosphatidic acid or LPA). Third, the enzyme 1-acyl-sn-glycerol-3-phosphate acyltransferase converts LPA into phosphatidic acid (PA or 1,2-diacyl-sn-glycerol 3-phosphate) by esterifying an acyl-group to the sn-2 position of the glycerol backbone. PA is then transferred to the inner mitochondrial membrane to continue cardiolipin synthesis. Fourth, magnesium-dependent phosphatidate cytidylyltransferase catalyzes the conversion of PA into CDP-diacylglycerol. Fifth, CDP-diacylglycerol--glycerol-3-phosphate 3-phosphatidyltransferase synthesizes phosphatidylglycerophosphate (PGP). Sixth, phosphatidylglycerophosphatase and protein-tyrosine phosphatase dephosphorylates PGP to form phosphatidylglycerol (PG). Last, cardiolipin synthase catalyzes the synthesis of cardiolipin by transferring a phosphatidyl group from a second CDP-diacylglycerol to PG. It requires a divalent metal cation cofactor.

Steps
1. NADH + Dihydroxyacetone phosphate + Hydrogen Ion => NAD + Glycerol 3-phosphate; enzyme: Glycerol-3-phosphate dehydrogenase [NAD(+)], cytoplasmic (GPD1)
2. Linoleoyl-CoA + Glycerol 3-phosphate => Coenzyme A + LPA(18:2(9Z,12Z)/0:0); enzyme: Dihydroxyacetone phosphate acyltransferase (GNPAT)
3. Palmityl-CoA + LPA(18:2(9Z,12Z)/0:0) => Coenzyme A + PA(18:2(9Z,12Z)/16:0); enzyme: 1-acyl-sn-glycerol-3-phosphate acyltransferase delta (AGPAT4)
4. Transport: PA(18:2(9Z,12Z)/16:0) [Mitochondrial Outer Membrane] => PA(18:2(9Z,12Z)/16:0) [Mitochondrial Inner Membrane]
5. Cytidine triphosphate + PA(18:2(9Z,12Z)/16:0) => CDP-DG(18:2(9Z,12Z)/16:0) + Pyrophosphate; enzyme: Phosphatidate cytidylyltransferase 2 (CDS2); EC 2.7.7.41
6. CDP-DG(18:2(9Z,12Z)/16:0) + Glycerol 3-phosphate => Cytidine monophosphate + PGP(18:2(9Z,12Z)/16:0); enzyme: CDP-diacylglycerol--glycerol-3-phosphate 3-phosphatidyltransferase, mitochondrial (PGS1); EC 2.7.8.5
7. Water + PGP(18:2(9Z,12Z)/16:0) => PG(18:2(9Z,12Z)/16:0) + Phosphate; enzyme: Protein tyrosine phosphatase, mitochondrial 1 (PTPMT1)
8. PG(18:2(9Z,12Z)/16:0) + CDP-DG(22:6(4Z,7Z,10Z,13Z,16Z,19Z)/16:0) => Cytidine monophosphate + CL(18:2(9Z,12Z)/16:0/22:6(4Z,7Z,10Z,13Z,16Z,19Z)/16:0); enzyme: CRLS1 protein (CRLS1)

Linked pathways
Glycolysis via Dihydroxyacetone phosphate

Proteins
Glycerol-3-phosphate dehydrogenase [NAD(+)], cytoplasmic (GPD1, Q5EA88); Phosphatidate cytidylyltransferase 2 (CDS2, A0JNC1); Dihydroxyacetone phosphate acyltransferase (GNPAT, A4IF87); CDP-diacylglycerol--glycerol-3-phosphate 3-phosphatidyltransferase, mitochondrial (PGS1, Q2KJ28); CRLS1 protein (CRLS1, A5PJS7); Protein tyrosine phosphatase, mitochondrial 1 (PTPMT1, Q2NKZ7); 1-acyl-sn-glycerol-3-phosphate acyltransferase delta (AGPAT4, Q5E9R2)

Metabolites
CDP-DG(18:2(9Z,12Z)/16:0); CDP-DG(22:6(4Z,7Z,10Z,13Z,16Z,19Z)/16:0); CL(18:2(9Z,12Z)/16:0/22:6(4Z,7Z,10Z,13Z,16Z,19Z)/16:0); Coenzyme A; Cytidine monophosphate; Cytidine triphosphate; Dihydroxyacetone phosphate; Glycerol 3-phosphate; Hydrogen Ion; LPA(18:2(9Z,12Z)/0:0); Linoleoyl-CoA; NAD; NADH; PA(18:2(9Z,12Z)/16:0); PG(18:2(9Z,12Z)/16:0); PGP(18:2(9Z,12Z)/16:0); Palmityl-CoA; Phosphate; Pyrophosphate; Water

References
PMID 22409430, PMID 16305752, PMID 19393038